# Amino sugar and nucleotide sugar metabolism - Chlamydia trachomatis L2b/Ams2
KEGG pathway ctla00520
Organism: Chlamydia trachomatis L2b/Ams2 (Prokaryotes > Bacteria > Chlamydiota > Chlamydia)
Derived from the reference map by orthology, which does not show that the pathway is active here.
Class: Metabolism > Glycan biosynthesis and metabolism

UDP-GlcNAc biosynthesis, prokaryotes, Fru-6P => UDP-GlcNAc (module M00909, complete in this genome)
1. D-Fructose 6-phosphate => D-Glucosamine 6-phosphate. L-Glutamine + D-Fructose 6-phosphate <=> L-Glutamate + D-Glucosamine 6-phosphate (R00768, EC 2.6.1.16). Catalysed by glutamine---fructose-6-phosphate transaminase (isomerizing): L2BAMS2_00868.
2. D-Glucosamine 6-phosphate <=> alpha-D-Glucosamine 1-phosphate. alpha-D-Glucosamine 1-phosphate <=> D-Glucosamine 6-phosphate (R02060, EC 5.4.2.10). Catalysed by phosphoglucosamine mutase: L2BAMS2_00867.
3. alpha-D-Glucosamine 1-phosphate => N-Acetyl-alpha-D-glucosamine 1-phosphate. Acetyl-CoA + alpha-D-Glucosamine 1-phosphate <=> CoA + N-Acetyl-alpha-D-glucosamine 1-phosphate (R05332, EC 2.3.1.157). Catalysed by glucosamine-1-phosphate N-acetyltransferase: L2BAMS2_00659.
4. N-Acetyl-alpha-D-glucosamine 1-phosphate => UDP-N-acetyl-alpha-D-glucosamine. UTP + N-Acetyl-alpha-D-glucosamine 1-phosphate <=> Diphosphate + UDP-N-acetyl-alpha-D-glucosamine (R00416, EC 2.7.7.23). Catalysed by UDP-N-acetylglucosamine/UDP-N-acetylgalactosamine diphosphorylase: L2BAMS2_00755.

UDP-MurNAc biosynthesis, Fru-6P => UDP-MurNAc (module M00995, partly present)
1. D-Fructose 6-phosphate => D-Glucosamine 6-phosphate. Reaction R00768 (L2BAMS2_00868), as in step 1 of module M00909.
2. D-Glucosamine 6-phosphate <=> alpha-D-Glucosamine 1-phosphate. Reaction R02060 (L2BAMS2_00867), as in step 2 of module M00909.
3. alpha-D-Glucosamine 1-phosphate => N-Acetyl-alpha-D-glucosamine 1-phosphate. Reaction R05332 (L2BAMS2_00659), as in step 3 of module M00909.
4. N-Acetyl-alpha-D-glucosamine 1-phosphate => UDP-N-acetyl-alpha-D-glucosamine. Reaction R00416 (L2BAMS2_00755), as in step 4 of module M00909.
5. UDP-N-acetyl-alpha-D-glucosamine => UDP-N-acetyl-3-(1-carboxyvinyl)-D-glucosamine. Phosphoenolpyruvate + UDP-N-acetyl-alpha-D-glucosamine <=> UDP-N-acetyl-3-(1-carboxyvinyl)-D-glucosamine + Orthophosphate (R00660, EC 2.5.1.7). Catalysed by UDP-N-acetylglucosamine 1-carboxyvinyltransferase: L2BAMS2_00474.
6. UDP-N-acetyl-3-(1-carboxyvinyl)-D-glucosamine => UDP-N-acetylmuramate. UDP-N-acetylmuramate + NAD+ <=> UDP-N-acetyl-3-(1-carboxyvinyl)-D-glucosamine + NADH + H+ (R03191, EC 1.3.1.98). Catalysed by UDP-N-acetylmuramate dehydrogenase: L2BAMS2_00884. Alternatively: UDP-N-acetylmuramate + NADP+ <=> UDP-N-acetyl-3-(1-carboxyvinyl)-D-glucosamine + NADPH + H+ (R03192, EC 1.3.1.98). Catalysed by UDP-N-acetylmuramate dehydrogenase: L2BAMS2_00884.

Further reactions
  N-Acetyl-alpha-D-galactosamine 1-phosphate <=> UDP-N-acetyl-D-galactosamine. UTP + N-Acetyl-alpha-D-galactosamine 1-phosphate <=> Diphosphate + UDP-N-acetyl-D-galactosamine (R10183, EC 2.7.7.83). Catalysed by UDP-N-acetylglucosamine/UDP-N-acetylgalactosamine diphosphorylase: L2BAMS2_00755.
  D-Mannose 6-phosphate <=> D-Mannose 1-phosphate (R01818, EC 5.4.2.8). Catalysed by phosphomannomutase: L2BAMS2_00300.
  alpha-D-Glucose 6-phosphate <=> beta-D-Fructose 6-phosphate (R02740, EC 5.3.1.9). Catalysed by glucose-6-phosphate isomerase: L2BAMS2_00391.
  alpha-D-Glucose 6-phosphate <=> D-Fructose 6-phosphate (R13199, EC 5.3.1.9). Catalysed by glucose-6-phosphate isomerase: L2BAMS2_00391.
  D-Glucose 1-phosphate <=> ADP-glucose. ATP + D-Glucose 1-phosphate <=> Diphosphate + ADP-glucose (R00948, EC 2.7.7.27). Catalysed by glucose-1-phosphate adenylyltransferase: L2BAMS2_00513.

Modules complete in this genome
  UDP-GlcNAc biosynthesis, prokaryotes, Fru-6P => UDP-GlcNAc (M00909)
